Lactobacillus crispatus strain UMNLC20 (Tjmoutinho/Lactobacillus): Nicotinate and nicotinamide metabolism
Organism: Lactobacillus crispatus
8 reactions and 7 genes.
The model file names no subsystems; reactions are grouped by the subsystem or pathway that their identifiers have in BiGG, VMH, KEGG or MetaCyc, so a group may be only a fragment of its pathway.

- H2O + Nicotinamide => NH3 + Niacin in the cytosol. Nicotinamide amidohydrolase (EC 3.5.1.19, 3.5.1.4), encoded by 47770__SBML_DOTTSBML_DOT__peg_._1414.
- PPi + Nicotinate ribonucleotide <=> PRPP + Niacin in the cytosol. Nicotinate D-ribonucleotide:diphosphate phosphoribosyltransferase (EC 2.4.2.11), encoded by 47770__SBML_DOTTSBML_DOT__peg_._86.
- H+ + PRPP + Quinolinate => CO2 + PPi + Nicotinate ribonucleotide in the cytosol. Nicotinate-nucleotide:pyrophosphate phosphoribosyltransferase (carboxylating) (EC 2.4.2.19), encoded by 47770__SBML_DOTTSBML_DOT__peg_._1229.
- ATP + Nicotinate ribonucleotide <=> PPi + Deamido-NAD in the cytosol. ATP:nicotinamide-nucleotide adenylyltransferase (EC 2.7.7.1, 2.7.7.18), encoded by 47770__SBML_DOTTSBML_DOT__peg_._1750 or 47770__SBML_DOTTSBML_DOT__peg_._1750.
- ATP + NH3 + Deamido-NAD => NAD + PPi + AMP + 2 H+ in the cytosol. deamido-NAD+:ammonia ligase (AMP-forming) (EC 6.3.1.5, 6.3.5.1), encoded by 47770__SBML_DOTTSBML_DOT__peg_._87.
- ATP + N-Ribosylnicotinamide <=> ADP + H+ + Nicotinamide ribonucleotide in the cytosol. ATP:N-ribosylnicotinamide 5'-phosphotransferase (EC 2.7.1.22), encoded by 47770__SBML_DOTTSBML_DOT__peg_._2087.
- ATP + Nicotinamide ribonucleotide <=> NAD + PPi in the cytosol. ATP:nicotinamide-nucleotide adenylyltransferase (EC 2.7.7.1, 2.7.7.18), encoded by 47770__SBML_DOTTSBML_DOT__peg_._1750.
- ATP + NAD <=> NADP + ADP + H+ in the cytosol. ATP:NAD+ 2'-phosphotransferase (EC 2.7.1.23), encoded by 47770__SBML_DOTTSBML_DOT__peg_._736.